# De Novo Triacylglycerol Biosynthesis TG(16:1(9Z)/18:0/22:2(13Z,16Z)) (SMP0021236, PW022111)

Organism: Homo sapiens
Category: Metabolite Pathway / Metabolic

## Summary
A triglyceride (TG, triacylglycerol, TAG, or triacylglyceride) is an ester derived from glycerol and three fatty acids. Triglycerides are the main constituents of body fat in humans and other animals, as well as vegetable fat. They are also present in the blood to enable the bidirectional transference of adipose fat and blood glucose from the liver, and are a major component of human skin oils. (Wikipedia) De novo biosynthesis of triglycerides is also known as the phosphatidic acid pathway, and it is mainly associated with the liver and adipose tissue. All membrane-localized enzymes are coloured dark green in the image. First, dihydroxyacetone phosphate (or glycerone phosphate) from glycolysis is used by the cytosolic enzyme glycerol-3-phosphate dehydrogenase [NAD(+)] to synthesize sn-glycerol 3-phosphate. Second, the mitochondrial outer membrane enzyme glycerol-3-phosphate acyltransferase esterifies an acyl-group to the sn-1 position of sn-glycerol 3-phosphate to form 1-acyl-sn-glycerol 3-phosphate (lysophosphatidic acid or LPA). The next three steps are localized to the endoplasmic reticulum membrane. The enzyme 1-acyl-sn-glycerol-3-phosphate acyltransferase converts LPA into phosphatidic acid (1,2-diacyl-sn-glycerol 3-phosphate) by esterifying an acyl-group to the sn-2 position of the glycerol backbone. Next, magnesium-dependent phosphatidate phosphatase catalyzes the conversion of phosphatidic acid into diacylglycerol. Last, the enzyme diacylglycerol O-acyltransferase synthesizes triacylglycerol from diacylglycerol and a fatty acyl-CoA.

## Steps
1. NADH + Dihydroxyacetone phosphate + Hydrogen Ion => NAD + Glycerol 3-phosphate; catalyst: Glycerol-3-phosphate dehydrogenase [NAD(+)], cytoplasmic (GPD1)
2. Palmitoleyl-CoA + Glycerol 3-phosphate => Coenzyme A + LPA(16:1(9Z)/0:0); catalyst: Glycerol-3-phosphate acyltransferase 1, mitochondrial (GPAM)
3. Stearoyl-CoA + LPA(16:1(9Z)/0:0) => Coenzyme A + PA(16:1(9Z)/18:0); catalyst: 1-acyl-sn-glycerol-3-phosphate acyltransferase alpha (AGPAT1)
4. PA(16:1(9Z)/18:0) + Water => Phosphate + DG(16:1(9Z)/18:0/0:0); catalyst: Phosphatidate phosphatase LPIN1 (LPIN1)
5. Docosadienoyl-CoA + DG(16:1(9Z)/18:0/0:0) => TG(16:1(9Z)/18:0/22:2(13Z,16Z)) + Coenzyme A; catalyst: Diacylglycerol O-acyltransferase 1 (DGAT1)

## Linked pathways
Glycolysis via Dihydroxyacetone phosphate

## Proteins
Glycerol-3-phosphate acyltransferase 1, mitochondrial (GPAM, Q9HCL2); Glycerol-3-phosphate dehydrogenase [NAD(+)], cytoplasmic (GPD1, P21695); 1-acyl-sn-glycerol-3-phosphate acyltransferase alpha (AGPAT1, Q99943); Diacylglycerol O-acyltransferase 1 (DGAT1, O75907); Phosphatidate phosphatase LPIN1 (LPIN1, Q14693)

## Metabolites
Coenzyme A; DG(16:1(9Z)/18:0/0:0); Dihydroxyacetone phosphate; Docosadienoyl-CoA; Glycerol 3-phosphate; Hydrogen Ion; LPA(16:1(9Z)/0:0); NAD; NADH; PA(16:1(9Z)/18:0); Palmitoleyl-CoA; Phosphate; Stearoyl-CoA; TG(16:1(9Z)/18:0/22:2(13Z,16Z)); Water

## References
PMID 18238778, PMID 21873652, PMID 16214399, PMID 8944226, PMID 24549054, PMID 7772607, PMID 14702039, PMID 17974005